Gut microbiome atlas model msp_1193: Tyrosine metabolism
Organism: Dialister pneumosintes (metagenomic species pangenome msp_1193)
7 reactions.
The model file names no subsystems; reactions are grouped by the subsystem or pathway that their identifiers have in BiGG, VMH, KEGG or MetaCyc, so a group may be only a fragment of its pathway.

1. 3-Fumarylpyruvate acylhydrolase, EC 3.7.1.5
   H2O + 3-Fumarylpyruvate -> Pyruvate + H+ + Fumarate  (cytosol)

2. S-Adenosyl-L-methionine:catechol O-methyltransferase, EC 2.1.1.6
   S-Adenosyl-L-methionine + Arterenol -> S-Adenosyl-homocysteine + H+ + L-Normetanephrine  (cytosol)

3. S-Adenosyl-L-methionine:catechol O-methyltransferase, EC 2.1.1.6
   S-Adenosyl-L-methionine + Homoprotocatechuate <-> S-Adenosyl-homocysteine + H+ + Homovanillate  (cytosol)

4. S-Adenosyl-L-methionine:catechol O-methyltransferase, EC 2.1.1.6
   S-Adenosyl-L-methionine + Dihydroxymandelic acid <-> S-Adenosyl-homocysteine + H+ + Vanillylmandelic acid  (cytosol)

5. S-Adenosyl-L-methionine:catechol O-methyltransferase, EC 2.1.1.6
   S-Adenosyl-L-methionine + L-Adrenaline -> S-Adenosyl-homocysteine + H+ + L-Metanephrine  (cytosol)

6. S-Adenosyl-L-methionine:catechol O-methyltransferase, EC 2.1.1.6
   S-Adenosyl-L-methionine + Dopamine -> S-Adenosyl-homocysteine + H+ + 3-Methoxytyramine  (cytosol)

7. S-Adenosyl-L-methionine:catechol O-methyltransferase, EC 2.1.1.6
   S-Adenosyl-L-methionine + 3,4-Dihydroxyphenylethyleneglycol -> S-Adenosyl-homocysteine + H+ + 3-Methoxy-4-hydroxyphenylethyleneglycol  (cytosol)